A KEGG organism pathway
Organism: Nitratidesulfovibrio vulgaris Hildenborough (Prokaryotes > Bacteria > Thermodesulfobacteriota > Nitratidesulfovibrio)
Projected from a reference pathway through KEGG orthologs, so not all of it need apply to this organism.

Reactions
UDP-glucose <=> UDP-glucuronate. UDP-glucose + H2O + 2 NAD+ <=> UDP-glucuronate + 2 NADH + 2 H+ (R00286, EC 1.1.1.22). Catalysed by UDPglucose 6-dehydrogenase: ugd (DVU_1907).
D-Glucose 1-phosphate => UDP-glucose. UTP + D-Glucose 1-phosphate <=> Diphosphate + UDP-glucose (R00289, EC 2.7.7.9). Catalysed by UTP--glucose-1-phosphate uridylyltransferase: galU (DVU_1283), DVU_2322.
D-Ribulose 5-phosphate <=> D-Xylulose 5-phosphate (R01529, EC 5.1.3.1). Catalysed by ribulose-phosphate 3-epimerase: rpe (DVU_2531).
D-Ribulose 1-phosphate <=> Glycerone phosphate + Glycolaldehyde (R12696, EC 4.1.2.17). Catalysed by L-fuculose-phosphate aldolase: DVU_0158.

This pathway is Pentose and glucuronate interconversions - Nitratidesulfovibrio vulgaris Hildenborough.
KEGG pathway dvu00040
Class: Metabolism > Carbohydrate metabolism
